One subsystem of AGORA2 Salmonella enterica subsp enterica serovar Agona str 72 A 52, a genome-scale metabolic model of Salmonella enterica subsp enterica serovar Agona str 72 A 52, version 2.01: 5 reactions and 6 genes.

1. Dimethylallyltranstransferase, EC 2.5.1.1
   Dimethylallyl diphosphate + Isopentenyl diphosphate -> Geranyl diphosphate + Diphosphate  (cytosol)
   Genes: (SA72_RS10805 or WP_001047354.1) and unknown genes and (WP_000348074.1 or SA72_RS19785)

2. Geranyltranstransferase, EC 2.5.1.10
   Geranyl diphosphate + Isopentenyl diphosphate -> Farnesyl diphosphate + Diphosphate  (cytosol)
   Genes: ((WP_001047354.1 or SA72_RS10805) and unknown genes and (SA72_RS19785 or WP_000348074.1)) or (WP_000348074.1 or SA72_RS19785)

3. Farnesyltranstransferase, EC 2.5.1.29
   Farnesyl diphosphate + Isopentenyl diphosphate -> 2-trans,6-trans,10-trans-geranylgeranyl diphosphate(3-) + Diphosphate  (cytosol)
   Genes: WP_001047354.1 or SA72_RS10805

4. Farnesyltranstransferase (Trans, Trans, Cis-Geranylgeranyl Diphosphate-Generating), EC 2.5.1.-
   Farnesyl diphosphate + Isopentenyl diphosphate -> Diphosphate + trans,trans,cis-Geranylgeranyl diphosphate  (cytosol)
   Genes: SA72_RS27355

5. Squalene epoxidase (nad[c])
   proton + Nicotinamide adenine dinucleotide - reduced + O2 + squalene -> (S)-2,3-epoxysqualene + Water + Nicotinamide adenine dinucleotide  (cytosol)
   Genes: WP_000826828.1

Genes: SA72_RS10805, WP_001047354.1, WP_000348074.1, SA72_RS19785, SA72_RS27355, WP_000826828.1

Subsystem: Cholesterol metabolism